A KEGG organism pathway
Organism: Streptomyces sp. S6 (Prokaryotes > Bacteria > Actinomycetota > Streptomyces)
Genes are placed on KEGG's reference pathway by orthology. The organism may not use every step.

[Reactions]
L-4-Hydroxyphenylglycine + L-Arginine + L-Serine => Nocardicin G. 5 ATP + 3 L-4-Hydroxyphenylglycine + L-Arginine + L-Serine + H2O <=> 5 AMP + 5 Diphosphate + Nocardicin G + L-4-Hydroxyphenylglycyl-L-arginine (R10880). Catalysed by MbtH protein: EQG64_01055, EQG64_14115, EQG64_33365.
L-Aspartate => 4-Phospho-L-aspartate. ATP + L-Aspartate <=> ADP + 4-Phospho-L-aspartate (R00480, EC 2.7.2.4). Catalysed by aspartate kinase: EQG64_15400.
Sulfate => Adenylyl sulfate. ATP + Sulfate <=> Diphosphate + Adenylyl sulfate (R00529, EC 2.7.7.4). Catalysed by sulfate adenylyltransferase subunit 1: EQG64_29010; sulfate adenylyltransferase subunit 2: cysD (EQG64_29015).
Pyruvate + L-Aspartate 4-semialdehyde => (2S,4S)-4-Hydroxy-2,3,4,5-tetrahydrodipicolinate. L-Aspartate 4-semialdehyde + Pyruvate <=> (2S,4S)-4-Hydroxy-2,3,4,5-tetrahydrodipicolinate + H2O (R10147, EC 4.3.3.7). Catalysed by 4-hydroxy-tetrahydrodipicolinate synthase: EQG64_27035.

[Other genes on the map]
EQG64_10120: aspartate-semialdehyde dehydrogenase [K00133; EC 1.2.1.11]
EQG64_15395: aspartate-semialdehyde dehydrogenase [K00133; EC 1.2.1.11]

The pathway described above: Monobactam biosynthesis - Streptomyces sp. S6
KEGG pathway stry00261
Class: Metabolism > Biosynthesis of other secondary metabolites
